One subsystem of AGORA2 Escherichia coli FDA517, a genome-scale metabolic model of Escherichia coli FDA517, version 2.01: 205 reactions and 79 genes (part 2 of 2).

104. anteisoheptadecanoyl-phosphatidylserine decarboxylase, EC 4.1.1.65
   H+ + Phosphatidylserine (14-methyl-hexadecanoyl, anteiso-C17) → CO2 + Phosphatidylethanolamine (14-methyl-hexadecanoyl, anteiso-C17)  (cytosol)
   Genes: ECFDA517_RS28405

105. isotetradecanoyl-glycerol-3-phosphate O-acyltransferase, EC 2.3.1.15
   Glycerol 3-phosphate + H+ + fa1coa,Iso-C14:0 CoA Isotetradecanoyl-CoA → 1-isotetradecanoyl-sn-glycerol 3-phosphate (12-methyl-tridecanoyl, iso-C14) + CoA  (cytosol)
   Genes: (ECFDA517_RS27700 or WP_001272796.1) or (ECFDA517_RS22175 and ECFDA517_RS08815)

106. isotetradecanoyl-1-acylglycerol-3-phosphate O-acyltransferase, EC 2.3.1.51
   1-isotetradecanoyl-sn-glycerol 3-phosphate (12-methyl-tridecanoyl, iso-C14) + fa1coa,Iso-C14:0 CoA Isotetradecanoyl-CoA → CoA + H+ + 1,2-diisotetradecanoyl-sn-glycerol 3-phosphate (12-methyl-tridecanoyl, iso-C14)  (cytosol)
   Genes: ECFDA517_RS21965 or WP_000965712.1 or WP_001412666.1

107. isotetradecanoyl-phosphatidate cytidylyltransferase, EC 2.7.7.41
   CTP + H+ + 1,2-diisotetradecanoyl-sn-glycerol 3-phosphate (12-methyl-tridecanoyl, iso-C14) → CDP-1,2-diisotetradecanoylglycerol (12-methyl-tridecanoyl, iso-C14) + Diphosphate  (cytosol)
   Genes: ECFDA517_RS01790 or ECFDA517_RS11640 or WP_000890958.1 or WP_000922446.1

108. isotetradecanoyl-CDPdiacylglycerolsn-glycerol-3-phosphate 3-phosphatidyltransferase, EC 2.7.8.5
   CDP-1,2-diisotetradecanoylglycerol (12-methyl-tridecanoyl, iso-C14) + Glycerol 3-phosphate → CMP + H+ + Phosphatidylglycerophosphate (12-methyltridecanoyl, iso-C14)  (cytosol)
   Genes: ECFDA517_RS11635 or WP_001160187.1 or ECFDA517_RS14920

109. isotetradecanoyl-Phosphatidylglycerophosphate phosphohydrolase, EC 3.1.3.27
   H2O + Phosphatidylglycerophosphate (12-methyltridecanoyl, iso-C14) → Phosphatidylglycerol (12-methyltridecanoyl, iso-C14) + phosphate  (cytosol)
   Genes: (WP_000154043.1 or ECFDA517_RS03695) or (WP_001256538.1 or ECFDA517_RS11015)

110. isotetradecanoyl-CDPdiacylglycerol-serine O-phosphatidyltransferase, EC 2.7.8.8
   CDP-1,2-diisotetradecanoylglycerol (12-methyl-tridecanoyl, iso-C14) + L-serine → CMP + H+ + Phosphatidylserine (12-methyl-tridecanoyl, iso-C14)  (cytosol)
   Genes: ECFDA517_RS19670

111. isotetradecanoyl-phosphatidylserine decarboxylase, EC 4.1.1.65
   H+ + Phosphatidylserine (12-methyl-tridecanoyl, iso-C14) → CO2 + Phosphatidylethanolamine (12-methyl-tridecanoyl, iso-C14)  (cytosol)
   Genes: ECFDA517_RS28405

112. isopentadecanoyl-glycerol-3-phosphate O-acyltransferase, EC 2.3.1.15
   Glycerol 3-phosphate + H+ + fa3coa,Iso-C15:0 CoA Isopentadecanoyl-CoA → 1-isopentadecanoyl-sn-glycerol 3-phosphate (13-methyl-tetradecanoyl, iso-C15) + CoA  (cytosol)
   Genes: (WP_001272796.1 or ECFDA517_RS27700) or (ECFDA517_RS22175 and ECFDA517_RS08815)

113. isopentadecanoyl-1-acylglycerol-3-phosphate O-acyltransferase, EC 2.3.1.51
   1-isopentadecanoyl-sn-glycerol 3-phosphate (13-methyl-tetradecanoyl, iso-C15) + fa3coa,Iso-C15:0 CoA Isopentadecanoyl-CoA → CoA + H+ + 1,2-diisopentadecanoyl-sn-glycerol 3-phosphate (13-methyl-tetradecanoyl, iso-C15)  (cytosol)
   Genes: WP_001412666.1 or WP_000965712.1 or ECFDA517_RS21965

114. isopentadecanoyl-phosphatidate cytidylyltransferase, EC 2.7.7.41
   CTP + H+ + 1,2-diisopentadecanoyl-sn-glycerol 3-phosphate (13-methyl-tetradecanoyl, iso-C15) → CDP-1,2-diisopentadecanoylglycerol (13-methyl-tetradecanoyl, iso-C15) + Diphosphate  (cytosol)
   Genes: WP_000890958.1 or ECFDA517_RS11640 or ECFDA517_RS01790 or WP_000922446.1

115. isopentadecanoyl-CDPdiacylglycerolsn-glycerol-3-phosphate 3-phosphatidyltransferase, EC 2.7.8.5
   CDP-1,2-diisopentadecanoylglycerol (13-methyl-tetradecanoyl, iso-C15) + Glycerol 3-phosphate → CMP + H+ + Phosphatidylglycerophosphate (13-methyltetradecanoyl, iso-C15)  (cytosol)
   Genes: ECFDA517_RS14920 or WP_001160187.1 or ECFDA517_RS11635

116. isopentadecanoyl-Phosphatidylglycerophosphate phosphohydrolase, EC 3.1.3.27
   H2O + Phosphatidylglycerophosphate (13-methyltetradecanoyl, iso-C15) → Phosphatidylglycerol (13-methyltetradecanoyl, iso-C15) + phosphate  (cytosol)
   Genes: (ECFDA517_RS03695 or WP_000154043.1) or (ECFDA517_RS11015 or WP_001256538.1)

117. isopentadecanoyl-CDPdiacylglycerol-serine O-phosphatidyltransferase, EC 2.7.8.8
   CDP-1,2-diisopentadecanoylglycerol (13-methyl-tetradecanoyl, iso-C15) + L-serine → CMP + H+ + Phosphatidylserine (13-methyl-tetradecanoyl, iso-C15)  (cytosol)
   Genes: ECFDA517_RS19670

118. isopentadecanoyl-phosphatidylserine decarboxylase, EC 4.1.1.65
   H+ + Phosphatidylserine (13-methyl-tetradecanoyl, iso-C15) → CO2 + Phosphatidylethanolamine (13-methyl-tetradecanoyl, iso-C15)  (cytosol)
   Genes: ECFDA517_RS28405

119. isohexadecanoyl-glycerol-3-phosphate O-acyltransferase, EC 2.3.1.15
   Glycerol 3-phosphate + H+ + fa6coa,Iso-C16:0 CoA Isohexadecanoyl-CoA → 1-isohexadecanoyl-sn-glycerol 3-phosphate (14-methyl-pentadecanoyl, iso-C16) + CoA  (cytosol)
   Genes: (ECFDA517_RS27700 or WP_001272796.1) or (ECFDA517_RS22175 and ECFDA517_RS08815)

120. isohexadecanoyl-1-acylglycerol-3-phosphate O-acyltransferase, EC 2.3.1.51
   1-isohexadecanoyl-sn-glycerol 3-phosphate (14-methyl-pentadecanoyl, iso-C16) + fa6coa,Iso-C16:0 CoA Isohexadecanoyl-CoA → CoA + H+ + 1,2-diisohexadecanoyl-sn-glycerol 3-phosphate (14-methyl-pentadecanoyl, iso-C16)  (cytosol)
   Genes: WP_001412666.1 or WP_000965712.1 or ECFDA517_RS21965

121. isohexadecanoyl-phosphatidate cytidylyltransferase, EC 2.7.7.41
   CTP + H+ + 1,2-diisohexadecanoyl-sn-glycerol 3-phosphate (14-methyl-pentadecanoyl, iso-C16) → CDP-1,2-diisohexadecanoylglycerol (14-methyl-pentadecanoyl, iso-C16) + Diphosphate  (cytosol)
   Genes: WP_000922446.1 or ECFDA517_RS11640 or WP_000890958.1 or ECFDA517_RS01790

122. isohexadecanoyl-CDPdiacylglycerolsn-glycerol-3-phosphate 3-phosphatidyltransferase, EC 2.7.8.5
   CDP-1,2-diisohexadecanoylglycerol (14-methyl-pentadecanoyl, iso-C16) + Glycerol 3-phosphate → CMP + H+ + Phosphatidylglycerophosphate (14-methylpentadecanoyl, iso-C16)  (cytosol)
   Genes: ECFDA517_RS14920 or ECFDA517_RS11635 or WP_001160187.1

123. isohexadecanoyl-Phosphatidylglycerophosphate phosphohydrolase, EC 3.1.3.27
   H2O + Phosphatidylglycerophosphate (14-methylpentadecanoyl, iso-C16) → Phosphatidylglycerol (14-methylpentadecanoyl, iso-C16) + phosphate  (cytosol)
   Genes: (ECFDA517_RS03695 or WP_000154043.1) or (WP_001256538.1 or ECFDA517_RS11015)

124. isohexadecanoyl-CDPdiacylglycerol-serine O-phosphatidyltransferase, EC 2.7.8.8
   CDP-1,2-diisohexadecanoylglycerol (14-methyl-pentadecanoyl, iso-C16) + L-serine → CMP + H+ + Phosphatidylserine (14-methyl-pentadecanoyl, iso-C16)  (cytosol)
   Genes: ECFDA517_RS19670

125. isohexadecanoyl-phosphatidylserine decarboxylase, EC 4.1.1.65
   H+ + Phosphatidylserine (14-methyl-pentadecanoyl, iso-C16) → CO2 + Phosphatidylethanolamine (14-methyl-pentadecanoyl, iso-C16)  (cytosol)
   Genes: ECFDA517_RS28405

126. isoheptadecanoyl-glycerol-3-phosphate O-acyltransferase, EC 2.3.1.15
   Glycerol 3-phosphate + fa11coa, Iso-C17:0 CoA Isoheptadecanoyl-CoA → 1-isoheptadecanoyl-sn-glycerol 3-phosphate (15-methyl-hexadecanoyl, iso-C17) + CoA  (cytosol)
   Genes: (ECFDA517_RS27700 or WP_001272796.1) or (ECFDA517_RS08815 and ECFDA517_RS22175)

127. isoheptadecanoyl-1-acylglycerol-3-phosphate O-acyltransferase, EC 2.3.1.51
   1-isoheptadecanoyl-sn-glycerol 3-phosphate (15-methyl-hexadecanoyl, iso-C17) + fa11coa, Iso-C17:0 CoA Isoheptadecanoyl-CoA → CoA + 1,2-diisoheptadecanoyl-sn-glycerol 3-phosphate (15-methyl-hexadecanoyl, iso-C17)  (cytosol)
   Genes: ECFDA517_RS21965 or WP_001412666.1 or WP_000965712.1

128. isoheptadecanoyl-phosphatidate cytidylyltransferase, EC 2.7.7.41
   CTP + H+ + 1,2-diisoheptadecanoyl-sn-glycerol 3-phosphate (15-methyl-hexadecanoyl, iso-C17) → CDP-1,2-diisoheptadecanoylglycerol (15-methyl-hexadecanoyl, iso-C17) + Diphosphate  (cytosol)
   Genes: ECFDA517_RS01790 or ECFDA517_RS11640 or WP_000890958.1 or WP_000922446.1

129. isoheptadecanoyl-CDPdiacylglycerolsn-glycerol-3-phosphate 3-phosphatidyltransferase, EC 2.7.8.5
   CDP-1,2-diisoheptadecanoylglycerol (15-methyl-hexadecanoyl, iso-C17) + Glycerol 3-phosphate → CMP + H+ + Phosphatidylglycerophosphate (15-methyl-hexadecanoyl, iso-C17)  (cytosol)
   Genes: ECFDA517_RS14920 or WP_001160187.1 or ECFDA517_RS11635

130. isoheptadecanoyl-Phosphatidylglycerophosphate phosphohydrolase, EC 3.1.3.27
   H2O + Phosphatidylglycerophosphate (15-methyl-hexadecanoyl, iso-C17) → Phosphatidylglycerol (15-methyl-hexadecanoyl, iso-C17) + phosphate  (cytosol)
   Genes: (ECFDA517_RS03695 or WP_000154043.1) or (WP_001256538.1 or ECFDA517_RS11015)

131. isoheptadecanoyl-CDPdiacylglycerol-serine O-phosphatidyltransferase, EC 2.7.8.8
   CDP-1,2-diisoheptadecanoylglycerol (15-methyl-hexadecanoyl, iso-C17) + L-serine → CMP + H+ + Phosphatidylserine (15-methyl-hexadecanoyl, iso-C17)  (cytosol)
   Genes: ECFDA517_RS19670

132. isoheptadecanoyl-phosphatidylserine decarboxylase, EC 4.1.1.65
   H+ + Phosphatidylserine (15-methyl-hexadecanoyl, iso-C17) → CO2 + Phosphatidylethanolamine (15-methyl-hexadecanoyl, iso-C17)  (cytosol)
   Genes: ECFDA517_RS28405

133. Glycerol-3-Phosphate Dehydrogenase (NAD), EC 1.1.1.94
   Glycerol 3-phosphate + NAD+ ⇌ Dihydroxyacetone phosphate + H+ + NADH  (cytosol)
   Genes: ECFDA517_RS25100 or ECFDA517_RS25100

134. Alkaline Phosphatase, EC 3.1.3.1
   Dihydroxyacetone phosphate + H2O → glycerone + phosphate  (cytosol)
   Genes: (WP_001301493.1 or ECFDA517_RS03495) or (WP_000985542.1 or WP_000114286.1)

135. Acyl-CoA:glycerone-phosphate O-acyltransferase
   Acyl coenzyme A + Dihydroxyacetone phosphate ⇌ 1-acylglycerone 3-phosphate(2-) + CoA + H+  (cytosol)
   Genes: WP_001122786.1 or ECFDA517_RS27500

136. glycerol-3-phosphate dehydrogenase (NADP), EC 1.1.1.94
   Glycerol 3-phosphate + NADP+ → Dihydroxyacetone phosphate + H+ + NADPH  (cytosol)
   Genes: ECFDA517_RS25100 or ECFDA517_RS25100

137. glycerol-3-phosphate dehydrogenase (ubiquinone-8), EC 1.1.99.5
   Glycerol 3-phosphate + Ubiquinone-8 → Dihydroxyacetone phosphate + Ubiquinol-8  (cytosol)
   Genes: WP_000448121.1

138. glycerol-3-phosphate dehydrogenase (menaquinone-8), EC 1.1.99.5
   Glycerol 3-phosphate + Menaquinone 8 → Dihydroxyacetone phosphate + Menaquinol 8  (cytosol)
   Genes: ECFDA517_RS23925 or ((ECFDA517_RS17615 or WP_001209872.1) and (ECFDA517_RS17610 or WP_000857257.1))

139. glycerol-3-phosphate dehydrogenase (demethylmenaquinone-8), EC 1.1.99.5
   2-Demethylmenaquinone 8 + Glycerol 3-phosphate → 2-Demethylmenaquinol 8 + Dihydroxyacetone phosphate  (cytosol)
   Genes: ECFDA517_RS23925 or ((WP_001209872.1 or ECFDA517_RS17615) and (WP_000857257.1 or ECFDA517_RS17610))

140. glycerol 3 phosphate dehydrogenase FAD irreversible
   FAD + Glycerol 3-phosphate → Dihydroxyacetone phosphate + FADH2  (cytosol)
   Genes: (ECFDA517_RS17615 or WP_001209872.1) or ECFDA517_RS23925 or (ECFDA517_RS17610 or WP_000857257.1) or WP_000448121.1

141. Glycerol:NADP+ Oxidoreductase, EC 1.1.1.72
   Glycerol + NADP+ ⇌ D-Glyceraldehyde + H+ + NADPH  (cytosol)
   Genes: WP_001186359.1

142. Phosphatidylserine syntase (n-C14:0), EC 2.7.8.8
   CDP-1,2-ditetradecanoylglycerol + L-serine → CMP + H+ + phosphatidylserine (ditetradecanoyl, n-C14:0)  (cytosol)
   Genes: ECFDA517_RS19670

143. Phosphatidylserine decarboxylase (n-C14:0), EC 4.1.1.65
   H+ + phosphatidylserine (ditetradecanoyl, n-C14:0) → CO2 + phosphatidylethanolamine (ditetradecanoyl, n-C14:0)  (cytosol)
   Genes: ECFDA517_RS28405

144. N-Acyl-L-amino-acid amidohydrolase
   N-Acyl-L-amino acid + H2O ⇌ R total + H+ + L-2-Amino acid  (cytosol)
   Genes: WP_001277793.1

145. 6-carboxyhexanoate-CoA ligase, EC 6.2.1.14
   ATP + CoA + Pimelate → AMP + Pimeloyl-CoA + Diphosphate  (cytosol)

146. diacylglycerol kinase (n-C12:0), EC 2.7.1.107
   1,2-Diacyl-sn-glycerol (didodecanoyl, n-C12:0) + ATP → ADP + H+ + 1,2-didodecanoyl-sn-glycerol 3-phosphate  (cytosol)
   Genes: ECFDA517_RS27705 or ECFDA517_RS08045 or WP_000002907.1 or WP_000024297.1

147. diacylglycerol kinase (n-C14:0), EC 2.7.1.107
   1,2-Diacyl-sn-glycerol (ditetradecanoyl, n-C14:0) + ATP → ADP + H+ + 1,2-ditetradecanoyl-sn-glycerol 3-phosphate  (cytosol)
   Genes: WP_000024297.1 or WP_000002907.1 or ECFDA517_RS08045 or ECFDA517_RS27705

148. diacylglycerol kinase (n-C14:1), EC 2.7.1.107
   1,2-Diacyl-sn-glycerol (ditetradec-7-enoyl, n-C14:1) + ATP → ADP + H+ + 1,2-ditetradec-7-enoyl-sn-glycerol 3-phosphate  (cytosol)
   Genes: ECFDA517_RS27705 or ECFDA517_RS08045 or WP_000002907.1 or WP_000024297.1

149. diacylglycerol kinase (n-C16:0), EC 2.7.1.107
   1,2-Diacyl-sn-glycerol (dihexadecanoyl, n-C16:0) + ATP → ADP + H+ + 1,2-dihexadecanoyl-sn-glycerol 3-phosphate  (cytosol)
   Genes: ECFDA517_RS27705 or ECFDA517_RS08045 or WP_000002907.1 or WP_000024297.1

150. diacylglycerol kinase (n-C16:1), EC 2.7.1.107
   1,2-Diacyl-sn-glycerol (dihexadec-9-enoyl, n-C16:1) + ATP → ADP + H+ + 1,2-dihexadec-9-enoyl-sn-glycerol 3-phosphate  (cytosol)
   Genes: ECFDA517_RS08045 or ECFDA517_RS27705 or WP_000024297.1 or WP_000002907.1

151. diacylglycerol kinase (n-C18:0), EC 2.7.1.107
   1,2-Diacyl-sn-glycerol (dioctadecanoyl, n-C18:0) + ATP → ADP + H+ + 1,2-dioctadecanoyl-sn-glycerol 3-phosphate  (cytosol)
   Genes: WP_000024297.1 or WP_000002907.1 or ECFDA517_RS27705 or ECFDA517_RS08045

152. diacylglycerol kinase (n-C18:1), EC 2.7.1.107
   1,2-Diacyl-sn-glycerol (dioctadec-11-enoyl, n-C18:1) + ATP → ADP + H+ + 1,2-dioctadec-11-enoyl-sn-glycerol 3-phosphate  (cytosol)
   Genes: WP_000024297.1 or WP_000002907.1 or ECFDA517_RS27705 or ECFDA517_RS08045

153. Ethanolamine-Phosphate Cytidylyltransferase, EC 2.7.7.14
   (2-Aminoethyl)phosphonate + CTP + H+ → CMP-2-aminoethylphosphonate + Diphosphate  (cytosol)
   Genes: ECFDA517_RS04780

154. Glycerophosphodiester Phosphodiesterase (Glycerophosphocholine), EC 3.1.4.2, 3.1.4.46
   sn-Glycero-3-phosphocholine + H2O → Choline + Glycerol 3-phosphate + H+  (cytosol)
   Genes: (WP_000779084.1 or ECFDA517_RS24060 or WP_000073575.1) or ECFDA517_RS17600

155. Choline dehydrogenase (NADP)
   Choline + NADP+ ⇌ betaine aldehyde + H+ + NADPH  (cytosol)
   Genes: ECFDA517_RS12035 or ECFDA517_RS28925 or ECFDA517_RS03210 or ECFDA517_RS24995 or ECFDA517_RS10325

156. Phosphatidylcholine:Sterol O-Acyltransferase, EC 2.3.1.43
   cholesterol + Phosphatidylcholine → lysophosphatidylcholine + cholesterol ester  (cytosol)
   Genes: WP_000118816.1 or ECFDA517_RS05815

157. Lysolecithin 2,3-acylmutase
   2-Acyl-Sn-Glycero-3-Phosphocholine ⇌ lysophosphatidylcholine  (cytosol)
   Genes: ECFDA517_RS22790 or ECFDA517_RS07310 or WP_000251875.1 or WP_000071140.1

158. anteisoheptadecanoyl-Diacylglycerol kinase, EC 2.7.1.107
   1,2-Dianteisoheptadecanoyl-sn-glycerol + ATP → ADP + H+ + 1,2-dianteisoheptadecanoyl-sn-glycerol 3-phosphate (14-methyl-hexadecanoyl, anteiso-C17)  (cytosol)
   Genes: ECFDA517_RS08045 or ECFDA517_RS27705 or WP_000002907.1 or WP_000024297.1

159. anteisopentadecanoyl-Diacylglycerol kinase, EC 2.7.1.107
   1,2-Dianteisopentadecanoyl-sn-glycerol + ATP → ADP + H+ + 1,2-dianteisopentadecanoyl-sn-glycerol 3-phosphate (12-methyl-tetradecanoyl, anteiso-C15)  (cytosol)
   Genes: ECFDA517_RS08045 or ECFDA517_RS27705 or WP_000024297.1 or WP_000002907.1

160. isoheptadecanoyl-Diacylglycerol kinase, EC 2.7.1.107
   1,2-Diisoheptadecanoyl-sn-glycerol + ATP → ADP + H+ + 1,2-diisoheptadecanoyl-sn-glycerol 3-phosphate (15-methyl-hexadecanoyl, iso-C17)  (cytosol)
   Genes: WP_000024297.1 or WP_000002907.1 or ECFDA517_RS27705 or ECFDA517_RS08045

161. isohexadecanoyl-Diacylglycerol kinase, EC 2.7.1.107
   1,2-Diisohexadecanoyl-sn-glycerol + ATP → ADP + H+ + 1,2-diisohexadecanoyl-sn-glycerol 3-phosphate (14-methyl-pentadecanoyl, iso-C16)  (cytosol)
   Genes: ECFDA517_RS08045 or ECFDA517_RS27705 or WP_000024297.1 or WP_000002907.1

162. isopentadecanoyl-Diacylglycerol kinase, EC 2.7.1.107
   1,2-Diisopentadecanoyl-sn-glycerol + ATP → ADP + H+ + 1,2-diisopentadecanoyl-sn-glycerol 3-phosphate (13-methyl-tetradecanoyl, iso-C15)  (cytosol)
   Genes: WP_000002907.1 or WP_000024297.1 or ECFDA517_RS27705 or ECFDA517_RS08045

163. isotetradecanoyl-Diacylglycerol kinase, EC 2.7.1.107
   1,2-Diisotetradecanoyl-sn-glycerol + ATP → ADP + H+ + 1,2-diisotetradecanoyl-sn-glycerol 3-phosphate (12-methyl-tridecanoyl, iso-C14)  (cytosol)
   Genes: ECFDA517_RS27705 or ECFDA517_RS08045 or WP_000024297.1 or WP_000002907.1

164. Lysophospholipase L1 (2-acylglycerophosphoethanolamine, n-C12:0), EC 3.1.1.5
   1-Acyl-sn-glycero-3-phosphoethanolamine (n-C12:0) + H2O → laurate + sn-Glycero-3-phosphoethanolamine + H+  (cytosol)
   Genes: ECFDA517_RS26520 or WP_000487652.1

165. Glycerophosphodiester phosphodiesterase (Glycerophosphoethanolamine), EC 3.1.4.46
   sn-Glycero-3-phosphoethanolamine + H2O → Ethanolamine + Glycerol 3-phosphate + H+  (cytosol)
   Genes: (WP_000779084.1 or WP_000073575.1 or ECFDA517_RS24060) or ECFDA517_RS17600

166. Lysophospholipase L1 (2-acylglycerophosphoethanolamine, n-C14:0), EC 3.1.1.5
   1-Acyl-sn-glycero-3-phosphoethanolamine (n-C14:0) + H2O → sn-Glycero-3-phosphoethanolamine + H+ + tetradecanoate (n-C14:0)  (cytosol)
   Genes: ECFDA517_RS26520 or WP_000487652.1

167. Lysophospholipase L1 (2-acylglycerophosphoethanolamine, n-C14:1), EC 3.1.1.5
   1-Acyl-sn-glycero-3-phosphoethanolamine (n-C14:1) + H2O → sn-Glycero-3-phosphoethanolamine + H+ + tetradecenoate (n-C14:1)  (cytosol)
   Genes: ECFDA517_RS26520 or WP_000487652.1

168. Lysophospholipase L1 (2-acylglycerophosphoethanolamine, n-C16:0), EC 3.1.1.5
   1-Acyl-sn-glycero-3-phosphoethanolamine (n-C16:0) + H2O → sn-Glycero-3-phosphoethanolamine + H+ + Hexadecanoate (n-C16:0)  (cytosol)
   Genes: ECFDA517_RS26520 or WP_000487652.1

169. Lysophospholipase L1 (2-acylglycerophosphoethanolamine, n-C16:1), EC 3.1.1.5
   1-Acyl-sn-glycero-3-phosphoethanolamine (n-C16:1) + H2O → sn-Glycero-3-phosphoethanolamine + H+ + Hexadecenoate (n-C16:1)  (cytosol)
   Genes: ECFDA517_RS26520 or WP_000487652.1

170. Lysophospholipase L1 (2-acylglycerophosphoethanolamine, n-C18:0), EC 3.1.1.5
   1-Acyl-sn-glycero-3-phosphoethanolamine (n-C18:0) + H2O → sn-Glycero-3-phosphoethanolamine + H+ + octadecanoate (n-C18:0)  (cytosol)
   Genes: WP_000487652.1 or ECFDA517_RS26520

171. Lysophospholipase L1 (2-acylglycerophosphoethanolamine, n-C18:1), EC 3.1.1.5
   1-Acyl-sn-glycero-3-phosphoethanolamine (n-C18:1) + H2O → sn-Glycero-3-phosphoethanolamine + H+ + octadecenoate (n-C18:1)  (cytosol)
   Genes: WP_000487652.1 or ECFDA517_RS26520

172. Lysophospholipase L1 (2-acylglycerophosphoglycerol, n-C12:0), EC 3.1.1.5
   1-Acyl-sn-glycero-3-phosphoglycerol (n-C12:0) + H2O → laurate + Glycerophosphoglycerol + H+  (cytosol)
   Genes: ECFDA517_RS26520 or WP_000487652.1

173. Glycerophosphodiester phosphodiesterase (Glycerophosphoglycerol), EC 3.1.4.46
   Glycerophosphoglycerol + H2O → Glycerol 3-phosphate + Glycerol + H+  (cytosol)
   Genes: (WP_000779084.1 or WP_000073575.1 or ECFDA517_RS24060) or ECFDA517_RS17600

174. Lysophospholipase L1 (2-acylglycerophosphoglycerol, n-C14:0), EC 3.1.1.5
   1-Acyl-sn-glycero-3-phosphoglycerol (n-C14:0) + H2O → Glycerophosphoglycerol + H+ + tetradecanoate (n-C14:0)  (cytosol)
   Genes: WP_000487652.1 or ECFDA517_RS26520

175. Lysophospholipase L1 (2-acylglycerophosphoglycerol, n-C14:1), EC 3.1.1.5
   1-Acyl-sn-glycero-3-phosphoglycerol (n-C14:1) + H2O → Glycerophosphoglycerol + H+ + tetradecenoate (n-C14:1)  (cytosol)
   Genes: ECFDA517_RS26520 or WP_000487652.1

176. Lysophospholipase L1 (2-acylglycerophosphoglycerol, n-C16:0), EC 3.1.1.5
   1-Acyl-sn-glycero-3-phosphoglycerol (n-C16:0) + H2O → Glycerophosphoglycerol + H+ + Hexadecanoate (n-C16:0)  (cytosol)
   Genes: WP_000487652.1 or ECFDA517_RS26520

177. Lysophospholipase L1 (2-acylglycerophosphoglycerol, n-C16:1), EC 3.1.1.5
   1-Acyl-sn-glycero-3-phosphoglycerol (n-C16:1) + H2O → Glycerophosphoglycerol + H+ + Hexadecenoate (n-C16:1)  (cytosol)
   Genes: WP_000487652.1 or ECFDA517_RS26520

178. Lysophospholipase L1 (2-acylglycerophosphoglycerol, n-C18:0), EC 3.1.1.5
   1-Acyl-sn-glycero-3-phosphoglycerol (n-C18:0) + H2O → Glycerophosphoglycerol + H+ + octadecanoate (n-C18:0)  (cytosol)
   Genes: WP_000487652.1 or ECFDA517_RS26520

179. Lysophospholipase L1 (2-acylglycerophosphoglycerol, n-C18:1), EC 3.1.1.5
   1-Acyl-sn-glycero-3-phosphoglycerol (n-C18:1) + H2O → Glycerophosphoglycerol + H+ + octadecenoate (n-C18:1)  (cytosol)
   Genes: WP_000487652.1 or ECFDA517_RS26520

180. Lysophospholipase L2 (2-acylglycerophosphotidate, n-C12:0), EC 3.1.1.5
   2-dodecanoyl-sn-glycerol 3-phosphate + H2O → laurate + Glycerol 3-phosphate + 2 H+  (cytosol)
   Genes: ECFDA517_RS26520 or WP_000487652.1

181. Lysophospholipase L2 (2-acylglycerophosphotidate, n-C14:0), EC 3.1.1.5
   2-tetradecanoyl-sn-glycerol 3-phosphate + H2O → Glycerol 3-phosphate + 2 H+ + tetradecanoate (n-C14:0)  (cytosol)
   Genes: WP_000487652.1 or ECFDA517_RS26520

182. Lysophospholipase L2 (2-acylglycerophosphotidate, n-C14:1), EC 3.1.1.5
   2-tetradec-7-enoyl-sn-glycerol 3-phosphate + H2O → Glycerol 3-phosphate + 2 H+ + tetradecenoate (n-C14:1)  (cytosol)
   Genes: ECFDA517_RS26520 or WP_000487652.1

183. Lysophospholipase L2 (2-acylglycerophosphotidate, n-C16:0), EC 3.1.1.5
   2-hexadecanoyl-sn-glycerol 3-phosphate + H2O → Glycerol 3-phosphate + 2 H+ + Hexadecanoate (n-C16:0)  (cytosol)
   Genes: ECFDA517_RS26520 or WP_000487652.1

184. Lysophospholipase L2 (2-acylglycerophosphotidate, n-C16:1), EC 3.1.1.5
   2-hexadec-9-enoyl-sn-glycerol 3-phosphate + H2O → Glycerol 3-phosphate + 2 H+ + Hexadecenoate (n-C16:1)  (cytosol)
   Genes: ECFDA517_RS26520 or WP_000487652.1

185. Lysophospholipase L2 (2-acylglycerophosphotidate, n-C18:0), EC 3.1.1.5
   2-octadecanoyl-sn-glycerol 3-phosphate + H2O → Glycerol 3-phosphate + 2 H+ + octadecanoate (n-C18:0)  (cytosol)
   Genes: WP_000487652.1 or ECFDA517_RS26520

186. Lysophospholipase L2 (2-acylglycerophosphotidate, n-C18:1), EC 3.1.1.5
   2-octadec-11-enoyl-sn-glycerol 3-phosphate + H2O → Glycerol 3-phosphate + 2 H+ + octadecenoate (n-C18:1)  (cytosol)
   Genes: WP_000487652.1 or ECFDA517_RS26520

187. Lysophospholipase L2 (2-acylglycerophosphoethanolamine, n-C12:0), EC 3.1.1.5
   2-Acyl-sn-glycero-3-phosphoethanolamine (n-C12:0) + H2O → laurate + sn-Glycero-3-phosphoethanolamine + H+  (cytosol)
   Genes: WP_000487652.1 or ECFDA517_RS26520

188. Lysophospholipase L2 (2-acylglycerophosphoethanolamine, n-C14:0), EC 3.1.1.5
   2-Acyl-sn-glycero-3-phosphoethanolamine (n-C14:0) + H2O → sn-Glycero-3-phosphoethanolamine + H+ + tetradecanoate (n-C14:0)  (cytosol)
   Genes: WP_000487652.1 or ECFDA517_RS26520

189. Lysophospholipase L2 (2-acylglycerophosphoethanolamine, n-C14:1), EC 3.1.1.5
   2-Acyl-sn-glycero-3-phosphoethanolamine (n-C14:1) + H2O → sn-Glycero-3-phosphoethanolamine + H+ + tetradecenoate (n-C14:1)  (cytosol)
   Genes: ECFDA517_RS26520 or WP_000487652.1

190. Lysophospholipase L2 (2-acylglycerophosphoethanolamine, n-C16:0), EC 3.1.1.5
   2-Acyl-sn-glycero-3-phosphoethanolamine (n-C16:0) + H2O → sn-Glycero-3-phosphoethanolamine + H+ + Hexadecanoate (n-C16:0)  (cytosol)
   Genes: WP_000487652.1 or ECFDA517_RS26520

191. Lysophospholipase L2 (2-acylglycerophosphoethanolamine, n-C16:1), EC 3.1.1.5
   2-Acyl-sn-glycero-3-phosphoethanolamine (n-C16:1) + H2O → sn-Glycero-3-phosphoethanolamine + H+ + Hexadecenoate (n-C16:1)  (cytosol)
   Genes: WP_000487652.1 or ECFDA517_RS26520

192. Lysophospholipase L2 (2-acylglycerophosphoethanolamine, n-C18:0), EC 3.1.1.5
   2-Acyl-sn-glycero-3-phosphoethanolamine (n-C18:0) + H2O → sn-Glycero-3-phosphoethanolamine + H+ + octadecanoate (n-C18:0)  (cytosol)
   Genes: WP_000487652.1 or ECFDA517_RS26520

193. Lysophospholipase L2 (2-acylglycerophosphoethanolamine, n-C18:1), EC 3.1.1.5
   2-Acyl-sn-glycero-3-phosphoethanolamine (n-C18:1) + H2O → sn-Glycero-3-phosphoethanolamine + H+ + octadecenoate (n-C18:1)  (cytosol)
   Genes: WP_000487652.1 or ECFDA517_RS26520

194. Lysophospholipase L2 (2-acylglycerophosphoglycerol, n-C12:0), EC 3.1.1.5
   2-Acyl-sn-glycero-3-phosphoglycerol (n-C12:0) + H2O → laurate + Glycerophosphoglycerol + H+  (cytosol)
   Genes: WP_000487652.1 or ECFDA517_RS26520

195. Lysophospholipase L2 (2-acylglycerophosphoglycerol, n-C14:0), EC 3.1.1.5
   2-Acyl-sn-glycero-3-phosphoglycerol (n-C14:0) + H2O → Glycerophosphoglycerol + H+ + tetradecanoate (n-C14:0)  (cytosol)
   Genes: WP_000487652.1 or ECFDA517_RS26520

196. Lysophospholipase L2 (2-acylglycerophosphoglycerol, n-C14:1), EC 3.1.1.5
   2-Acyl-sn-glycero-3-phosphoglycerol (n-C14:1) + H2O → Glycerophosphoglycerol + H+ + tetradecenoate (n-C14:1)  (cytosol)
   Genes: ECFDA517_RS26520 or WP_000487652.1

197. Lysophospholipase L2 (2-acylglycerophosphoglycerol, n-C16:0), EC 3.1.1.5
   2-Acyl-sn-glycero-3-phosphoglycerol (n-C16:0) + H2O → Glycerophosphoglycerol + H+ + Hexadecanoate (n-C16:0)  (cytosol)
   Genes: WP_000487652.1 or ECFDA517_RS26520

198. Lysophospholipase L2 (2-acylglycerophosphoglycerol, n-C16:1), EC 3.1.1.5
   2-Acyl-sn-glycero-3-phosphoglycerol (n-C16:1) + H2O → Glycerophosphoglycerol + H+ + Hexadecenoate (n-C16:1)  (cytosol)
   Genes: ECFDA517_RS26520 or WP_000487652.1

199. Lysophospholipase L2 (2-acylglycerophosphoglycerol, n-C18:0), EC 3.1.1.5
   2-Acyl-sn-glycero-3-phosphoglycerol (n-C18:0) + H2O → Glycerophosphoglycerol + H+ + octadecanoate (n-C18:0)  (cytosol)
   Genes: ECFDA517_RS26520 or WP_000487652.1

200. Lysophospholipase L2 (2-acylglycerophosphoglycerol, n-C18:1), EC 3.1.1.5
   2-Acyl-sn-glycero-3-phosphoglycerol (n-C18:1) + H2O → Glycerophosphoglycerol + H+ + octadecenoate (n-C18:1)  (cytosol)
   Genes: ECFDA517_RS26520 or WP_000487652.1

201. Serine-phosphoethanolamine ethanolaminephosphohydrolase
   H2O + Serine phosphoethanolamine ⇌ O-phosphonatoethanaminium(1-) + H+ + L-serine  (cytosol)
   Genes: ECFDA517_RS22050

202. Phosphoethanolamine Cytidyltransferase, EC 2.7.7.14
   CTP + O-phosphonatoethanaminium(1-) + H+ → CDP-ethanolamine(1-) + Diphosphate  (cytosol)
   Genes: ECFDA517_RS04780

203. Alkyl Acylglycerol Phosphoethanolamine Transferase
   1-alkyl 2-acylglycerol + CDP-ethanolamine(1-) + H+ → 1-alkyl 2-acylglycerol 3-phosphoethanolamine + CMP + H2O  (cytosol)
   Genes: ECFDA517_RS01355 or WP_000964134.1

204. S-Adenosyl-L-Methionine:Ethanolamine-Phosphate N-Methyltransferase, EC 2.1.1.103
   S-Adenosyl-L-methionine + O-phosphonatoethanaminium(1-) ⇌ N-methylethanolaminium phosphate(1-) + S-Adenosyl-L-homocysteine + H+  (cytosol)
   Genes: WP_000139114.1

205. CTP:N-methylethanolamine-phosphate cytidylyltransferase
   N-methylethanolaminium phosphate(1-) + CTP + H+ ⇌ CDP-N-methylethanolamine + Diphosphate  (cytosol)
   Genes: ECFDA517_RS20405 or WP_000246158.1

Subsystem: Glycerophospholipid metabolism